KBase model GCF_000017045.1: Glycerolipid metabolism
Organism: Clostridium botulinum A str. Hall
6 reactions and 7 genes.
The model file names no subsystems; reactions are grouped by the subsystem or pathway that their identifiers have in BiGG, VMH, KEGG or MetaCyc, so a group may be only a fragment of its pathway.

- NAD + Glycerol <-> NADH + H+ + Glycerone in the cytosol. glycerol:NAD+ 2-oxidoreductase (EC 1.1.1.6), encoded by CLC_1945 and CLC_1030.
- ATP + Glycerone <-> ADP + H+ + Glycerone-phosphate in the cytosol. ATP:glycerone phosphotransferase (EC 2.7.1.29), encoded by CLC_1029.
- ATP + Glycerol <-> ADP + H+ + Glycerol-3-phosphate in the cytosol. ATP:glycerol 3-phosphotransferase (EC 2.7.1.30), encoded by CLC_2660.
- NAD + Glycerol <-> NADH + H+ + D-Glyceraldehyde in the cytosol. Glycerol:NAD+ oxidoreductase (EC 1.1.1.-, 1.1.1.1, 1.1.1.21), encoded by CLC_0403.
- H2O + NAD + D-Glyceraldehyde -> NADH + 2 H+ + Glycerate in the cytosol. D-Glyceraldehyde:NAD+ oxidoreductase (EC 1.2.1.3), encoded by CLC_1151.
- NAD + 1,3-Propanediol <-> NADH + H+ + 3-Hydroxypropanal in the cytosol. propane-1,3-diol:NAD+ 1-oxidoreductase (EC 1.1.1.202), encoded by CLC_1475.